Purine metabolism - Alteromonas sp. 76-1
KEGG pathway alte00230
Organism: Alteromonas sp. 76-1 (Prokaryotes > Bacteria > other Gammaproteobacteria > Alteromonas)
Genes are placed on KEGG's reference pathway by orthology. The organism may not use every step.
Only part of this genome's gene assignments is listed here.
Class: Metabolism > Nucleotide metabolism

## Reactions
- 5'-Phosphoribosyl-N-formylglycinamide => 2-(Formamido)-N1-(5'-phosphoribosyl)acetamidine. ATP + 5'-Phosphoribosyl-N-formylglycinamide + L-Glutamine + H2O <=> ADP + Orthophosphate + 2-(Formamido)-N1-(5'-phosphoribosyl)acetamidine + L-Glutamate (R04463, EC 6.3.5.3). Catalysed by phosphoribosylformylglycinamidine synthase: ALT761_00979.
- GMP <=> GDP. ATP + GMP <=> ADP + GDP (R00332, EC 2.7.4.8). Catalysed by guanylate kinase: ALT761_00169.
- D-Ribose 5-phosphate => 5-Phospho-alpha-D-ribose 1-diphosphate. ATP + D-Ribose 5-phosphate <=> AMP + 5-Phospho-alpha-D-ribose 1-diphosphate (R01049, EC 2.7.6.1). Catalysed by ribose-phosphate pyrophosphokinase: ALT761_01453.
- 1-(5'-Phosphoribosyl)-5-amino-4-imidazolecarboxamide <=> 5-Amino-4-imidazolecarboxyamide. 1-(5'-Phosphoribosyl)-5-amino-4-imidazolecarboxamide + Diphosphate <=> 5-Amino-4-imidazolecarboxyamide + 5-Phospho-alpha-D-ribose 1-diphosphate (R04378, EC 2.4.2.7). Catalysed by adenine phosphoribosyltransferase: ALT761_02708.
- Adenine => Hypoxanthine. Adenine + H2O <=> Hypoxanthine + Ammonia (R01244, EC 3.5.4.2). Catalysed by adenine deaminase: ALT761_01506.
- dAMP <=> Deoxyadenosine. dAMP + H2O <=> Deoxyadenosine + Orthophosphate (R02088, EC 3.1.3.89). Catalysed by 5'-deoxynucleotidase: ALT761_02474.
- AMP <=> Adenine. AMP + Diphosphate <=> Adenine + 5-Phospho-alpha-D-ribose 1-diphosphate (R00190, EC 2.4.2.7). Catalysed by adenine phosphoribosyltransferase: ALT761_02708.
- P1,P4-Bis(5'-adenosyl)tetraphosphate => ADP. P1,P4-Bis(5'-adenosyl)tetraphosphate + H2O <=> 2 ADP (R00125, EC 3.6.1.41). Catalysed by bis(5'-nucleosyl)-tetraphosphatase (symmetrical): ALT761_00709.
- 3',5'-Cyclic AMP => AMP. 3',5'-Cyclic AMP + H2O <=> AMP (R00191, EC 3.1.4.53). Catalysed by 3',5'-cyclic-AMP phosphodiesterase: ALT761_00613.
- dGMP <=> Deoxyguanosine. dGMP + H2O <=> Deoxyguanosine + Orthophosphate (R01968, EC 3.1.3.89). Catalysed by 5'-deoxynucleotidase: ALT761_02474.
- dGMP <=> dGDP. ATP + dGMP <=> ADP + dGDP (R02090, EC 2.7.4.8). Catalysed by guanylate kinase: ALT761_00169.
- dZMP => dZDP. dZMP + ATP <=> dZDP + ADP (R12852, EC 2.7.4.8). Catalysed by guanylate kinase: ALT761_00169.
- GTP => Guanosine 3'-diphosphate 5'-triphosphate. ATP + GTP <=> AMP + Guanosine 3'-diphosphate 5'-triphosphate (R00429, EC 2.7.6.5). Catalysed by GTP diphosphokinase / guanosine-3',5'-bis(diphosphate) 3'-diphosphatase: ALT761_00171.
- Guanosine 3',5'-bis(diphosphate) <=> GDP. Guanosine 3',5'-bis(diphosphate) + H2O <=> GDP + Diphosphate (R00336, EC 3.1.7.2). Catalysed by GTP diphosphokinase / guanosine-3',5'-bis(diphosphate) 3'-diphosphatase: ALT761_00171.
- Sulfate => Adenylyl sulfate. ATP + Sulfate <=> Diphosphate + Adenylyl sulfate (R00529, EC 2.7.7.4). Catalysed by sulfate adenylyltransferase subunit 1: ALT761_01216.

## Modules complete in this genome
- De novo purine biosynthesis, PRPP + glutamine => IMP (M00048)
- PRPP biosynthesis, ribose-5P => PRPP (M00005)
